One subsystem of Clostridium_39 (cgj-tang/MAMBO_MCMC_run), a genome-scale metabolic model of Clostridium ljungdahlii: 15 reactions and 23 genes.
The model file names no subsystems; reactions are grouped by the subsystem or pathway that their identifiers have in BiGG, VMH, KEGG or MetaCyc, so a group may be only a fragment of its pathway.

- ATP + Oxaloacetate → ADP + CO2 + Phosphoenolpyruvate in the cytosol_0. ATP oxaloacetate carboxy lyase transphosphorylatingphosphoenolpyruvate forming (EC 4.1.1.49), encoded by fig|1538.8.peg.598.
- Oxaloacetate + ITP ⇌ CO2 + Phosphoenolpyruvate + IDP in the cytosol_0. ITP oxaloacetate carboxy lyase adding ITP phosphoenolpyruvate forming (EC 4.1.1.32), encoded by (fig|1538.8.peg.4069) or (fig|1538.8.peg.1222).
- ATP + Pyruvate ⇌ ADP + Phosphoenolpyruvate + H+ in the cytosol_0. ATP pyruvate 2 O phosphotransferase (EC 2.7.1.40), encoded by fig|1538.8.peg.304.
- 2-Phospho-D-glycerate ⇌ H2O + Phosphoenolpyruvate in the cytosol_0. 2 phospho D glycerate hydro lyase phosphoenolpyruvate forming (EC 4.2.1.11), encoded by fig|1538.8.peg.3964.
- NAD + Phosphate + Glyceraldehyde3-phosphate ⇌ NADH + H+ + 1,3-Bisphospho-D-glycerate in the cytosol_0. D-Glyceraldehyde-3-phosphate:NAD+ oxidoreductase(phosphorylating) (EC 1.2.1.12, 1.2.1.59), encoded by (fig|1538.8.peg.1309) or (fig|1538.8.peg.3968).
- ATP + 3-Phosphoglycerate ⇌ ADP + 1,3-Bisphospho-D-glycerate in the cytosol_0. ATP:3-phospho-D-glycerate 1-phosphotransferase (EC 2.7.2.3), encoded by fig|1538.8.peg.3967.
- H+ + 1,3-Bisphospho-D-glycerate ⇌ DPG in the cytosol_0. 3 phospho D glycerate 1 2 phosphomutase (EC 5.4.2.1, 5.4.2.4), encoded by fig|1538.8.peg.2940.
- Oxaloacetate + GTP → CO2 + GDP + Phosphoenolpyruvate in the cytosol_0. GTP oxaloacetate carboxy lyase adding GTPphosphoenolpyruvate forming (EC 4.1.1.32), encoded by (fig|1538.8.peg.4069) or (fig|1538.8.peg.1222).
- Glyceraldehyde3-phosphate ⇌ Glycerone-phosphate in the cytosol_0. D glyceraldehyde 3 phosphate aldose ketose isomerase (EC 5.3.1.1), encoded by fig|1538.8.peg.3966.
- 2-Phospho-D-glycerate ⇌ 3-Phosphoglycerate in the cytosol_0. 2-Phospho-D-glycerate 2,3-phosphomutase (EC 5.4.2.1, 5.4.2.11, 5.4.2.12), encoded by fig|1538.8.peg.3965.
- NAD + Ethanol ⇌ NADH + H+ + Acetaldehyde in the cytosol_0. Ethanol:NAD+ oxidoreductase (EC 1.1.1.1, 1.1.1.71), encoded by ((fig|1538.8.peg.3639) or (fig|1538.8.peg.3112) or (fig|1538.8.peg.1475) or (fig|1538.8.peg.1628) or (fig|1538.8.peg.360) or (fig|1538.8.peg.1629)) or ((fig|1538.8.peg.1475) or (fig|1538.8.peg.3639) or (fig|1538.8.peg.3112) or (fig|1538.8.peg.1629) or (fig|1538.8.peg.360) or (fig|1538.8.peg.1628)).
- D-glucose-6-phosphate ⇌ beta-D-Glucose 6-phosphate in the cytosol_0. alpha-D-Glucose 6-phosphate ketol-isomerase (EC 5.1.3.15, 5.3.1.9), encoded by fig|1538.8.peg.3756.
- beta-D-Glucose 6-phosphate ⇌ D-fructose-6-phosphate in the cytosol_0. beta-D-Glucose 6-phosphate ketol-isomerase (EC 5.3.1.9), encoded by fig|1538.8.peg.3756.
- Pyruvate + TPP + H+ → CO2 + 2-Hydroxyethyl-ThPP in the cytosol_0. pyruvate thiamin diphosphate acetaldehydetransferase decarboxylating (EC 1.2.4.1, 2.2.1.6, 4.1.1.1), encoded by (fig|1538.8.peg.2032) and ((fig|1538.8.peg.2031) or (fig|1538.8.peg.2344)).
- D-Glucose ⇌ beta-D-Glucose in the cytosol_0. D glucose 1 epimerase (EC 5.1.3.3), encoded by (fig|1538.8.peg.104) or (fig|1538.8.peg.1809).

Genes: fig|1538.8.peg.598, fig|1538.8.peg.4069, fig|1538.8.peg.1222, fig|1538.8.peg.304, fig|1538.8.peg.1309, fig|1538.8.peg.3968, fig|1538.8.peg.3756, fig|1538.8.peg.3966, fig|1538.8.peg.3967, fig|1538.8.peg.3965, fig|1538.8.peg.3639, fig|1538.8.peg.3112, fig|1538.8.peg.1475, fig|1538.8.peg.1628, fig|1538.8.peg.360, fig|1538.8.peg.1629, fig|1538.8.peg.2032, fig|1538.8.peg.2031, fig|1538.8.peg.2344, fig|1538.8.peg.3964, fig|1538.8.peg.2940, fig|1538.8.peg.104, fig|1538.8.peg.1809

Subsystem: Glycolysis / Gluconeogenesis